NT5045 (franciscozorrilla/melanie_screen_GEMs): Exchange and demand reactions
Organism: an organism or community that the file does not name
128 reactions.

Boundary reactions, extracellular space, both ways: (S)-Propane-1,2-diol; D-Glucose; H2O; 1,4-alpha-D-glucan; Meso-2,6-Diaminoheptanedioate; H+; 2-Phosphoglycolate; L-Leucine; L-alanine-D-glutamate-meso-2,6-diaminoheptanedioate; L-Alanine; Chloride; Dextrin; Starch; L-Arabinose; Acetaldehyde; N-Acetyl-D-glucosamine; Acetate; Choline; N-Acetyl-D-mannosamine; Phosphate; Riboflavin; R Acetoin; Ammonium; Adenine; D-Alanyl-D-alanine; D-Alanine; L-Glutamine; Glycine; L-Serine; L-Threonine; L-Arginine; Allantoin; Cys-Gly; Maltose; Maltotriose; Starch n=1200 repeat units (300 repeat units amylose, 900 repeat units amylopectin, corresponds to potatoe starch); Amylose (n=300 repeat units, alpha-1,4-glc); N-Acetyl-D-glucosamine(anhydrous)N-Acetylmuramic acid; D Arabinose; L-Lysine; Ornithine; Potassium; L-Proline; Benzoate; Calcium; 1,5-Diaminopentane; Citrate; Magnesium; Mn2+; Co2+; Zinc; Formate; CO2; Coenzyme A; Cytosine; Cu2+; O2; L-Glutamate; D-Serine; Ethanol; Fe2+; Fe(III)dicitrate; Folate; D-Fructose; Glycerophosphoglycerol; Galactitol; D-Glucosamine; D-Glucuronate; Glycerol 3-phosphate; Glycine betaine; Glycolate; Glycogen (n=1500 repeat units) (glc alpha 1,4/6 glc); Glycerol; Guanine; Hydrogen sulfide; Protoheme; L-Histidine; Hypoxanthine; Indole 3 acetaldehyde; L-Isoleucine; Myo-Inositol; Isethionate; Lactose; D-Mannose; Two linked disacharide pentapeptide murein units (uncrosslinked, middle of chain); Two disacharide linked murein units, pentapeptide crosslinked tetrapeptide (A2pm->D-ala) (middle of chain); Two disacharide linked murein units, pentapeptide corsslinked tripeptide (A2pm->A2pm) (middle of chain); Three linked disacharide pentapeptide murein units (uncrosslinked, middle of chain); Three disacharide linked murein units (pentapeptide crosslinked tetrapeptide (A2pm->D-ala) tetrapeptide corsslinked tetrapeptide (A2pm->D-ala)) (middle of chain); Two disacharide linked murein units, tetrapeptide corsslinked tetrapeptide (A2pm->D-ala) (middle of chain); Three disacharide linked murein units (tetrapeptide crosslinked tetrapeptide (A2pm->D-ala) & tetrapeptide corsslinked tetrapeptide (A2pm->D-ala)) (middle of chain); Two linked disacharide pentapeptide and tetrapeptide murein units (uncrosslinked, middle of chain); Two linked disacharide tetrapeptide murein units (uncrosslinked, middle of chain); Two linked disacharide tetrapeptide and tripeptide murein units (uncrosslinked, middle of chain); Two linked disacharide pentapeptide and tripeptide murein units (uncrosslinked, middle of chain); Melibiose; L-Methionine; Molybdate; Undecaprenyl-diphospho-N-acetylmuramoyl-(N-acetylglucosamine)-L-ala-D-glu-meso-2,6-diaminopimeloyl-D-ala-D-ala; Undecaprenyl diphosphate; Methanesulfonate; Nitrite; Nitric oxide; Undecaprenyl diphosphate galactose-rhamnose-mannose-abequose-acetyl; Propionate (n-C3:0); Putrescine; Pullulan (n=1200 repeat units, alpha-1,4 and alph-1,6 bounds); Sulfate; L-Valine; Raffinose; Spermidine; D-Ribose; Sulfite; Sulfur; Sucrose; Thiamin; Trehalose; Thiosulfate; Undecaprenyl phosphate; Uracil; Xanthine.

Boundary reactions, cytosol, leaves the system: P-Cresol; 4-Hydroxy-benzyl alcohol; 5'-deoxyribose; 4-hydroxy-5-methyl-3(2H)-furanone; Lipoate (protein bound); Molybdate; Siroheme.